Gut microbiome atlas model msp_0909: Glycerolipid metabolism
Organism: [Clostridium] sp. CAG:768 (metagenomic species pangenome msp_0909)
9 reactions.
The model file names no subsystems; reactions are grouped by the subsystem or pathway that their identifiers have in BiGG, VMH, KEGG or MetaCyc, so a group may be only a fragment of its pathway.

reaction | equation | compartment | EC | gene rule | PMID
Glycerol:NAD+ oxidoreductase | NADH + H+ + Glycerone → NAD + Glycerol | cytosol | 1.1.1.6 | - | -
Glycerol:NAD+ oxidoreductase | NADH + H+ + D-Glyceraldehyde → NAD + Glycerol | cytosol | 1.1.1.1, 1.1.1.2, 1.1.1.21, 1.1.1.72 | - | -
Glycerol:NADP+ oxidoreductase | NADPH + H+ + D-Glyceraldehyde → NADP + Glycerol | cytosol | 1.1.1.1, 1.1.1.2, 1.1.1.21, 1.1.1.72 | - | -
D-Glyceraldehyde:NAD+ oxidoreductase | H2O + NAD + D-Glyceraldehyde → NADH + 2 H+ + Glycerate | cytosol | 1.2.1.3 | - | -
propane-1,3-diol:NAD+ 1-oxidoreductase | NADH + H+ + 3-Hydroxypropanal → NAD + 1,3-Propanediol | cytosol | 1.1.1.202 | - | -
acyl-CoA:sn-glycerol-3-phosphate 1-O-acyltransferase | Glycerol-3-phosphate + Acyl-CoA → CoA + 1-Acyl-sn-glycerol 3-phosphate | cytosol | 2.3.1.15 | - | -
1-acylglycerol-3-phosphate O-acyltransferase | 1-Acyl-sn-glycerol 3-phosphate + Acyl-CoA → CoA + 1,2-diacyl-sn-glycerol 3-phosphate | cytosol | 2.3.1.51 | - | -
ATP:1,2-diacylglycerol 3-phosphotransferase | ATP + 1,2-Diacyl-sn-glycerol → ADP + 1,2-diacyl-sn-glycerol 3-phosphate | cytosol | 2.7.1.107 | - | -
UDPglucose:1,2-diacylglycerol 3-D-glucosyltransferase | UDP-glucose + 1,2-Diacyl-sn-glycerol ⇌ UDP + Glcbeta1->3acyl2Gro | cytosol | 2.4.1.157 | - | -